A KEGG organism pathway
Organism: Methylomonas sp. DH-1 (Prokaryotes > Bacteria > other Gammaproteobacteria > Methylomonas)
Genes are placed on KEGG's reference pathway by orthology. The organism may not use every step.
Only part of this genome's gene assignments is listed here.

[Reaction sequence 1 (genes listed for only part of it)]
Step 1: Chorismate => Anthranilate. Reaction R00985 or R00986.
Step 2: Anthranilate <=> N-(5-Phospho-D-ribosyl)anthranilate. N-(5-Phospho-D-ribosyl)anthranilate + Diphosphate <=> Anthranilate + 5-Phospho-alpha-D-ribose 1-diphosphate (R01073, EC 2.4.2.18). Catalysed by anthranilate phosphoribosyltransferase: trpD (AYM39_01310).
Step 3: N-(5-Phospho-D-ribosyl)anthranilate <=> 1-(2-Carboxyphenylamino)-1-deoxy-D-ribulose 5-phosphate. Reaction R03509.
Step 4: 1-(2-Carboxyphenylamino)-1-deoxy-D-ribulose 5-phosphate <=> Indoleglycerol phosphate. 1-(2-Carboxyphenylamino)-1-deoxy-D-ribulose 5-phosphate <=> Indoleglycerol phosphate + CO2 + H2O (R03508, EC 4.1.1.48). Catalysed by indole-3-glycerol phosphate synthase: trpC (AYM39_01325).
Step 5: Indoleglycerol phosphate <=> L-Tryptophan. L-Serine + Indoleglycerol phosphate <=> L-Tryptophan + D-Glyceraldehyde 3-phosphate + H2O (R02722, EC 4.2.1.20). Catalysed by tryptophan synthase alpha chain: AYM39_12100.

[Further reactions]
  3-Dehydroshikimate <=> Shikimate. Shikimate + NADP+ <=> 3-Dehydroshikimate + NADPH + H+ (R02413, EC 1.1.1.25). Catalysed by shikimate dehydrogenase: aroE (AYM39_02430).
  Phenylpyruvate <=> L-Phenylalanine. L-Phenylalanine + 2-Oxoglutarate <=> Phenylpyruvate + L-Glutamate (R00694, EC 2.6.1.1, 2.6.1.9). Catalysed by aspartate aminotransferase: AYM39_10990; histidinol-phosphate aminotransferase: AYM39_00680.
  3-(4-Hydroxyphenyl)pyruvate <=> L-Tyrosine. L-Tyrosine + 2-Oxoglutarate <=> 3-(4-Hydroxyphenyl)pyruvate + L-Glutamate (R00734, EC 2.6.1.1, 2.6.1.9). Catalysed by aspartate aminotransferase: AYM39_10990; histidinol-phosphate aminotransferase: AYM39_00680.
  Indoleglycerol phosphate <=> Indole. Indoleglycerol phosphate <=> Indole + D-Glyceraldehyde 3-phosphate (R02340, EC 4.2.1.20). Catalysed by tryptophan synthase alpha chain: AYM39_12100.
  Indole => L-Tryptophan. L-Serine + Indole <=> L-Tryptophan + H2O (R00674, EC 4.2.1.20). Catalysed by tryptophan synthase alpha chain: AYM39_12100.

The pathway described above: Phenylalanine, tyrosine and tryptophan biosynthesis - Methylomonas sp. DH-1
KEGG pathway mdh00400
Class: Metabolism > Amino acid metabolism

[Modules complete in this genome]
  Shikimate pathway, phosphoenolpyruvate + erythrose-4P => chorismate (M00022)
  Tryptophan biosynthesis, chorismate => tryptophan (M00023)
